A KEGG organism pathway
Organism: Neisseria meningitidis 510612 (serogroup A) (Prokaryotes > Bacteria > Betaproteobacteria > Neisseria)
Derived from the reference map by orthology, which does not show that the pathway is active here.

[Reaction sequence 1]
1. L-Glutamate => N-Acetyl-L-glutamate. Acetyl-CoA + L-Glutamate <=> CoA + N-Acetyl-L-glutamate (R00259, EC 2.3.1.1). Catalysed by glutamate N-acetyltransferase / amino-acid N-acetyltransferase: argJ (NMA510612_0473); amino-acid N-acetyltransferase: argA (NMA510612_0639).
2. N-Acetyl-L-glutamate => N-Acetyl-L-glutamate 5-phosphate. ATP + N-Acetyl-L-glutamate <=> ADP + N-Acetyl-L-glutamate 5-phosphate (R02649, EC 2.7.2.8). Catalysed by acetylglutamate kinase: argB (NMA510612_1418).
3. N-Acetyl-L-glutamate 5-phosphate => N-Acetyl-L-glutamate 5-semialdehyde. N-Acetyl-L-glutamate 5-semialdehyde + Orthophosphate + NADP+ <=> N-Acetyl-L-glutamate 5-phosphate + NADPH + H+ (R03443, EC 1.2.1.38). Catalysed by N-acetyl-gamma-glutamyl-phosphate reductase: argC (NMA510612_0754).
4. N-Acetyl-L-glutamate 5-semialdehyde => N-Acetylornithine. N-Acetylornithine + 2-Oxoglutarate <=> N-Acetyl-L-glutamate 5-semialdehyde + L-Glutamate (R02283, EC 2.6.1.11). Catalysed by acetylornithine/N-succinyldiaminopimelate aminotransferase: argD (NMA510612_1758).
5. N-Acetylornithine <=> L-Ornithine. N-Acetylornithine + L-Glutamate <=> L-Ornithine + N-Acetyl-L-glutamate (R02282, EC 2.3.1.35). Catalysed by glutamate N-acetyltransferase / amino-acid N-acetyltransferase: argJ.

[Reaction sequence 2]
1. Carbamoyl phosphate + L-Ornithine => L-Citrulline. Carbamoyl phosphate + L-Ornithine <=> Orthophosphate + L-Citrulline (R01398, EC 2.1.3.3). Catalysed by ornithine carbamoyltransferase: argF (NMA510612_1985).
2. L-Citrulline + L-Aspartate => N-(L-Arginino)succinate. ATP + L-Citrulline + L-Aspartate <=> AMP + Diphosphate + N-(L-Arginino)succinate (R01954, EC 6.3.4.5). Catalysed by argininosuccinate synthase: argG (NMA510612_0331).
3. N-(L-Arginino)succinate => L-Arginine + Fumarate. N-(L-Arginino)succinate <=> Fumarate + L-Arginine (R01086, EC 4.3.2.1). Catalysed by argininosuccinate lyase: argH (NMA510612_0948).

[Reaction sequence 3 (genes listed for only part of it)]
1. Ammonia => L-Glutamine. ATP + L-Glutamate + Ammonia <=> ADP + Orthophosphate + L-Glutamine (R00253, EC 6.3.1.2). Catalysed by glutamine synthetase: glnA (NMA510612_2406).
2. L-Glutamine => Carbamoyl phosphate. 2 ATP + L-Glutamine + HCO3- + H2O <=> 2 ADP + Orthophosphate + L-Glutamate + Carbamoyl phosphate (R00575, EC 6.3.5.5). Catalysed by carbamoyl-phosphate synthase large subunit: carB (NMA510612_0666); carbamoyl-phosphate synthase small subunit: carA (NMA510612_0672).
3. Carbamoyl phosphate => L-Citrulline. Reaction R01398 (argF), as in step 1 of reaction sequence 2.
4. L-Citrulline => N-(L-Arginino)succinate. Reaction R01954 (argG), as in step 2 of reaction sequence 2.
5. N-(L-Arginino)succinate => L-Arginine. Reaction R01086 (argH), as in step 3 of reaction sequence 2.
6. L-Arginine => CO2 + Ammonia. Reaction R13308. No gene is listed for this step.

[Further reactions]
- L-Glutamate <=> Ammonia. L-Glutamate + NAD+ + H2O <=> 2-Oxoglutarate + Ammonia + NADH + H+ (R00243, EC 1.4.1.2). Catalysed by glutamate dehydrogenase: gdhA1 (NMA510612_1886).
- L-Glutamate <=> Ammonia. L-Glutamate + NADP+ + H2O <=> 2-Oxoglutarate + Ammonia + NADPH + H+ (R00248, EC 1.4.1.4). Catalysed by glutamate dehydrogenase (NADP+): gdhA3 (NMA510612_2213).
- L-Glutamine => Ammonia. L-Glutamine + H2O <=> L-Glutamate + Ammonia (R00256, EC 6.3.5.5). Catalysed by carbamoyl-phosphate synthase large subunit: carB; carbamoyl-phosphate synthase small subunit: carA.
- 2-Oxoglutarate => L-Glutamate. L-Alanine + 2-Oxoglutarate <=> Pyruvate + L-Glutamate (R00258, EC 2.6.1.2). Catalysed by alanine-synthesizing transaminase: NMA510612_1883.
- 2-Oxoglutarate => L-Glutamate. L-Aspartate + 2-Oxoglutarate <=> Oxaloacetate + L-Glutamate (R00355, EC 2.6.1.1). Catalysed by aspartate aminotransferase: aspC (NMA510612_0810).

[Compounds on the reference map, across all species]
CO2; Ammonia; L-Glutamate; 2-Oxoglutarate; L-Aspartate; L-Arginine; L-Glutamine; L-Ornithine; Urea; Fumarate; Carbamoyl phosphate; L-Citrulline; N-Acetylornithine; N-Acetyl-L-glutamate; Urea-1-carboxylate; N-Acetyl-L-glutamate 5-semialdehyde; N-(L-Arginino)succinate; N-Acetyl-L-glutamate 5-phosphate; N-Acetyl-L-citrulline; LysW-L-glutamate; LysW-L-glutamyl 5-phosphate; LysW-L-glutamate 5-semialdehyde; LysW-L-ornithine

Name of this pathway: Arginine biosynthesis - Neisseria meningitidis 510612 (serogroup A)
KEGG pathway nmx00220
Class: Metabolism > Amino acid metabolism

[Modules complete in this genome]
- Ornithine biosynthesis, glutamate => ornithine (M00028)
- Arginine biosynthesis, ornithine => arginine (M00844)

[Related pathways]
- Citrate cycle (TCA cycle); Pyrimidine metabolism; Alanine, aspartate and glutamate metabolism; Arginine and proline metabolism; D-Amino acid metabolism; Nitrogen metabolism
